(R)- and (S)-3-hydroxybutanoate biosynthesis (engineered) in an organism or community that the file does not name
Subsystem of GCA_001314995.1 (dienerlab/2026_strain_course), a genome-scale metabolic model of an organism or community that the file does not name. It holds 9 reactions and 3 genes.

- NADP + (R)-3-Hydroxyacyl-CoA <=> H+ + NADPH + 3-Oxoacyl-CoA in the cytosol. (3R)-3-Hydroxyacyl-CoA:NADP+ oxidoreductase (EC 1.1.1.36), encoded by CP012938_1_2075.
- NAD + M_3_Hydroxybutyryl_CoA <=> 2 H+ + NADH + Acetoacetyl-CoA in the cytosol. 3_Hydroxybutyryl_CoA_reductase (EC 1.1.1.36), encoded by CP012938_1_2075 or CP012938_1_3838 or CP012938_1_4009.
- H+ + NADPH + Acetoacetyl-CoA => NADP + (R)-3-Hydroxybutanoyl-CoA in the cytosol. (R)-3-Hydroxybutanoyl-CoA:NADP+ oxidoreductase (EC 1.1.1.36), encoded by CP012938_1_2075 or CP012938_1_3838 or CP012938_1_4009.
- 2 H+ + NADPH + Acetoacetyl-CoA => NADP + 3-Hydroxybutanoyl-CoA in the cytosol. (S)-3-Hydroxybutanoyl-CoA:NADP+ oxidoreductase (EC 1.1.1.36), encoded by CP012938_1_2075 or CP012938_1_3838 or CP012938_1_4009.
- H+ + NADPH + 3-Oxodecanoyl-CoA <=> NADP + (R)-Hydroxydecanoyl-CoA in the cytosol. (3R)-3-Hydroxyacyl-CoA:NADP+ oxidoreductase (EC 1.1.1.36), encoded by CP012938_1_2075 or CP012938_1_3838 or CP012938_1_4009.
- H+ + NADPH + 3-Oxododecanoyl-CoA <=> NADP + (R)-3-Hydroxydodecanoyl-CoA in the cytosol. (R)-Hydroxyacyl-CoA:NADP oxidoreductase (EC 1.1.1.36), encoded by CP012938_1_2075 or CP012938_1_3838 or CP012938_1_4009.
- H+ + NADPH + 3-Oxotetradecanoyl-CoA <=> NADP + (R)-3-hydroxytetradecanoyl-coa in the cytosol. (3R)-3-Hydroxyacyl-CoA:NADP+ oxidoreductase (EC 1.1.1.36), encoded by CP012938_1_2075 or CP012938_1_3838 or CP012938_1_4009.
- H+ + NADPH + 3-Oxohexanoyl-CoA <=> NADP + (R)-Hydroxyhexanoyl-CoA in the cytosol. (3R)-3-Hydroxyacyl-CoA:NADP+ oxidoreductase (EC 1.1.1.36), encoded by CP012938_1_2075 or CP012938_1_3838 or CP012938_1_4009.
- H+ + NADPH + 3-Oxooctanoyl-CoA <=> NADP + (R)-Hydroxyoctanoyl-CoA in the cytosol. (3R)-3-Hydroxyacyl-CoA:NADP+ oxidoreductase (EC 1.1.1.36), encoded by CP012938_1_2075 or CP012938_1_3838 or CP012938_1_4009.